A KEGG organism pathway
Organism: Microbulbifer sp. YPW1 (Prokaryotes > Bacteria > other Gammaproteobacteria > Microbulbifer)
Derived from the reference map by orthology, which does not show that the pathway is active here.
Only part of this genome's gene assignments is listed here.

Reactions
  Daidzin => Daidzein. Daidzin + H2O <=> Daidzein + beta-D-Glucose (R13051, EC 3.2.1.21). Catalysed by beta-glucosidase: HUW35_09545, HUW35_13245.
  Genistin => Genistein. Genistin + H2O <=> Genistein + beta-D-Glucose (R13052, EC 3.2.1.21). Catalysed by beta-glucosidase: HUW35_09545, HUW35_13245.
  Isoquercitrin => Quercetin. Isoquercitrin + H2O <=> Quercetin + beta-D-Glucose (R13065, EC 3.2.1.21). Catalysed by beta-glucosidase: HUW35_09545, HUW35_13245.
  Naringenin 7-O-beta-D-glucoside => Naringenin. Naringenin 7-O-beta-D-glucoside + H2O <=> Naringenin + beta-D-Glucose (R13081, EC 3.2.1.21). Catalysed by beta-glucosidase: HUW35_09545, HUW35_13245.

Name of this pathway: Degradation of flavonoids - Microbulbifer sp. YPW1
KEGG pathway micy00946
Class: Metabolism > Biosynthesis of other secondary metabolites
